Fatty acid metabolism - Roseburia hominis
KEGG pathway rho01212
Organism: Roseburia hominis (Prokaryotes > Bacteria > Clostridia > Roseburia)
Projected from a reference pathway through KEGG orthologs, so not all of it need apply to this organism.
Class: Pathway map

[Fatty acid biosynthesis, elongation (module M00083, complete in this genome)]
(1) Acetyl-[acyl-carrier protein] + Malonyl-[acyl-carrier protein] => Acetoacetyl-[acp]. Acetyl-[acyl-carrier protein] + Malonyl-[acyl-carrier protein] <=> Acetoacetyl-[acp] + CO2 + Acyl-carrier protein (R04355, EC 2.3.1.179). Catalysed by 3-oxoacyl-[acyl-carrier-protein] synthase II: RHOM_14065.
(2) Acetoacetyl-[acp] => (3R)-3-Hydroxybutanoyl-[acyl-carrier protein]. (3R)-3-Hydroxybutanoyl-[acyl-carrier protein] + NADP+ <=> Acetoacetyl-[acp] + NADPH + H+ (R04533, EC 1.1.1.100). Catalysed by 3-oxoacyl-[acyl-carrier protein] reductase: RHOM_14070, RHOM_14775.
(3) (3R)-3-Hydroxybutanoyl-[acyl-carrier protein] => But-2-enoyl-[acyl-carrier protein]. (3R)-3-Hydroxybutanoyl-[acyl-carrier protein] <=> But-2-enoyl-[acyl-carrier protein] + H2O (R04428, EC 4.2.1.59). Catalysed by 3-hydroxyacyl-[acyl-carrier-protein] dehydratase: RHOM_14060.
(4) But-2-enoyl-[acyl-carrier protein] => Butyryl-[acp]. Butyryl-[acp] + NAD+ <=> But-2-enoyl-[acyl-carrier protein] + NADH + H+ (R04429, EC 1.3.1.9). Catalysed by enoyl-[acyl-carrier protein] reductase II: RHOM_14080.
(5) Butyryl-[acp] + Malonyl-[acyl-carrier protein] => 3-Oxohexanoyl-[acp]. Butyryl-[acp] + Malonyl-[acyl-carrier protein] <=> 3-Oxohexanoyl-[acp] + CO2 + Acyl-carrier protein (R04952, EC 2.3.1.179). Catalysed by 3-oxoacyl-[acyl-carrier-protein] synthase II: RHOM_14065.
(6) 3-Oxohexanoyl-[acp] => (3R)-3-Hydroxyhexanoyl-[acyl-carrier protein]. (3R)-3-Hydroxyhexanoyl-[acyl-carrier protein] + NADP+ <=> 3-Oxohexanoyl-[acp] + NADPH + H+ (R04953, EC 1.1.1.100). Catalysed by 3-oxoacyl-[acyl-carrier protein] reductase: RHOM_14070, RHOM_14775.
(7) (3R)-3-Hydroxyhexanoyl-[acyl-carrier protein] => trans-Hex-2-enoyl-[acp]. (3R)-3-Hydroxyhexanoyl-[acyl-carrier protein] <=> trans-Hex-2-enoyl-[acp] + H2O (R04954, EC 4.2.1.59). Catalysed by 3-hydroxyacyl-[acyl-carrier-protein] dehydratase: RHOM_14060.
(8) trans-Hex-2-enoyl-[acp] => Hexanoyl-[acp]. Hexanoyl-[acp] + NAD+ <=> trans-Hex-2-enoyl-[acp] + NADH + H+ (R04955, EC 1.3.1.9). Catalysed by enoyl-[acyl-carrier protein] reductase II: RHOM_14080.
(9) Hexanoyl-[acp] + Malonyl-[acyl-carrier protein] => 3-Oxooctanoyl-[acp]. Hexanoyl-[acp] + Malonyl-[acyl-carrier protein] <=> 3-Oxooctanoyl-[acp] + CO2 + Acyl-carrier protein (R04957, EC 2.3.1.179). Catalysed by 3-oxoacyl-[acyl-carrier-protein] synthase II: RHOM_14065.
(10) 3-Oxooctanoyl-[acp] => (3R)-3-Hydroxyoctanoyl-[acyl-carrier protein]. (3R)-3-Hydroxyoctanoyl-[acyl-carrier protein] + NADP+ <=> 3-Oxooctanoyl-[acp] + NADPH + H+ (R04536, EC 1.1.1.100). Catalysed by 3-oxoacyl-[acyl-carrier protein] reductase: RHOM_14070, RHOM_14775.
(11) (3R)-3-Hydroxyoctanoyl-[acyl-carrier protein] => trans-Oct-2-enoyl-[acp]. (3R)-3-Hydroxyoctanoyl-[acyl-carrier protein] <=> trans-Oct-2-enoyl-[acp] + H2O (R04537, EC 4.2.1.59). Catalysed by 3-hydroxyacyl-[acyl-carrier-protein] dehydratase: RHOM_14060.
(12) trans-Oct-2-enoyl-[acp] => Octanoyl-[acp]. Octanoyl-[acp] + NAD+ <=> trans-Oct-2-enoyl-[acp] + NADH + H+ (R04958, EC 1.3.1.9). Catalysed by enoyl-[acyl-carrier protein] reductase II: RHOM_14080.
(13) Octanoyl-[acp] + Malonyl-[acyl-carrier protein] => 3-Oxodecanoyl-[acp]. Octanoyl-[acp] + Malonyl-[acyl-carrier protein] <=> 3-Oxodecanoyl-[acp] + CO2 + Acyl-carrier protein (R04960, EC 2.3.1.179). Catalysed by 3-oxoacyl-[acyl-carrier-protein] synthase II: RHOM_14065.
(14) 3-Oxodecanoyl-[acp] => (3R)-3-Hydroxydecanoyl-[acyl-carrier protein]. (3R)-3-Hydroxydecanoyl-[acyl-carrier protein] + NADP+ <=> 3-Oxodecanoyl-[acp] + NADPH (R04534, EC 1.1.1.100). Catalysed by 3-oxoacyl-[acyl-carrier protein] reductase: RHOM_14070, RHOM_14775.
(15) (3R)-3-Hydroxydecanoyl-[acyl-carrier protein] => trans-Dec-2-enoyl-[acp]. (3R)-3-Hydroxydecanoyl-[acyl-carrier protein] <=> trans-Dec-2-enoyl-[acp] + H2O (R04535, EC 4.2.1.59). Catalysed by 3-hydroxyacyl-[acyl-carrier-protein] dehydratase: RHOM_14060.
(16) trans-Dec-2-enoyl-[acp] => Decanoyl-[acp]. Decanoyl-[acp] + NAD+ <=> trans-Dec-2-enoyl-[acp] + NADH + H+ (R04961, EC 1.3.1.9). Catalysed by enoyl-[acyl-carrier protein] reductase II: RHOM_14080.
(17) Decanoyl-[acp] + Malonyl-[acyl-carrier protein] => 3-Oxododecanoyl-[acp]. Decanoyl-[acp] + Malonyl-[acyl-carrier protein] <=> 3-Oxododecanoyl-[acp] + CO2 + Acyl-carrier protein (R04963, EC 2.3.1.179). Catalysed by 3-oxoacyl-[acyl-carrier-protein] synthase II: RHOM_14065.
(18) 3-Oxododecanoyl-[acp] => (3R)-3-Hydroxydodecanoyl-[acyl-carrier protein]. (3R)-3-Hydroxydodecanoyl-[acyl-carrier protein] + NADP+ <=> 3-Oxododecanoyl-[acp] + NADPH + H+ (R04964, EC 1.1.1.100). Catalysed by 3-oxoacyl-[acyl-carrier protein] reductase: RHOM_14070, RHOM_14775.
(19) (3R)-3-Hydroxydodecanoyl-[acyl-carrier protein] => trans-Dodec-2-enoyl-[acp]. (3R)-3-Hydroxydodecanoyl-[acyl-carrier protein] <=> trans-Dodec-2-enoyl-[acp] + H2O (R04965, EC 4.2.1.59). Catalysed by 3-hydroxyacyl-[acyl-carrier-protein] dehydratase: RHOM_14060.
(20) trans-Dodec-2-enoyl-[acp] => Dodecanoyl-[acyl-carrier protein]. Dodecanoyl-[acyl-carrier protein] + NAD+ <=> trans-Dodec-2-enoyl-[acp] + NADH + H+ (R04724, EC 1.3.1.9). Catalysed by enoyl-[acyl-carrier protein] reductase II: RHOM_14080.
(21) Dodecanoyl-[acyl-carrier protein] + Malonyl-[acyl-carrier protein] => 3-Oxotetradecanoyl-[acp]. Dodecanoyl-[acyl-carrier protein] + Malonyl-[acyl-carrier protein] <=> 3-Oxotetradecanoyl-[acp] + CO2 + Acyl-carrier protein (R04726, EC 2.3.1.179). Catalysed by 3-oxoacyl-[acyl-carrier-protein] synthase II: RHOM_14065.
(22) 3-Oxotetradecanoyl-[acp] => (3R)-3-Hydroxytetradecanoyl-[acyl-carrier protein]. (3R)-3-Hydroxytetradecanoyl-[acyl-carrier protein] + NADP+ <=> 3-Oxotetradecanoyl-[acp] + NADPH + H+ (R04566, EC 1.1.1.100). Catalysed by 3-oxoacyl-[acyl-carrier protein] reductase: RHOM_14070, RHOM_14775.
(23) (3R)-3-Hydroxytetradecanoyl-[acyl-carrier protein] => trans-Tetradec-2-enoyl-[acp]. (3R)-3-Hydroxytetradecanoyl-[acyl-carrier protein] <=> trans-Tetradec-2-enoyl-[acp] + H2O (R04568, EC 4.2.1.59). Catalysed by 3-hydroxyacyl-[acyl-carrier-protein] dehydratase: RHOM_14060.
(24) trans-Tetradec-2-enoyl-[acp] => Tetradecanoyl-[acp]. Tetradecanoyl-[acp] + NAD+ <=> trans-Tetradec-2-enoyl-[acp] + NADH + H+ (R04966, EC 1.3.1.9). Catalysed by enoyl-[acyl-carrier protein] reductase II: RHOM_14080.
(25) Tetradecanoyl-[acp] + Malonyl-[acyl-carrier protein] => 3-Oxohexadecanoyl-[acp]. Tetradecanoyl-[acp] + Malonyl-[acyl-carrier protein] <=> 3-Oxohexadecanoyl-[acp] + CO2 + Acyl-carrier protein (R04968, EC 2.3.1.179). Catalysed by 3-oxoacyl-[acyl-carrier-protein] synthase II: RHOM_14065.
(26) 3-Oxohexadecanoyl-[acp] => (3R)-3-Hydroxypalmitoyl-[acyl-carrier protein]. (3R)-3-Hydroxypalmitoyl-[acyl-carrier protein] + NADP+ <=> 3-Oxohexadecanoyl-[acp] + NADPH + H+ (R04543, EC 1.1.1.100). Catalysed by 3-oxoacyl-[acyl-carrier protein] reductase: RHOM_14070, RHOM_14775.
(27) (3R)-3-Hydroxypalmitoyl-[acyl-carrier protein] => trans-Hexadec-2-enoyl-[acp]. (3R)-3-Hydroxypalmitoyl-[acyl-carrier protein] <=> trans-Hexadec-2-enoyl-[acp] + H2O (R04544, EC 4.2.1.59). Catalysed by 3-hydroxyacyl-[acyl-carrier-protein] dehydratase: RHOM_14060.
(28) trans-Hexadec-2-enoyl-[acp] => Hexadecanoyl-[acp]. Hexadecanoyl-[acp] + NAD+ <=> trans-Hexadec-2-enoyl-[acp] + NADH + H+ (R04969, EC 1.3.1.9). Catalysed by enoyl-[acyl-carrier protein] reductase II: RHOM_14080.

[Fatty acid biosynthesis, initiation (module M00082, partly present)]
(1) Acetyl-CoA => Malonyl-CoA. Reaction R00742. No gene is listed for this step.
(2) Malonyl-CoA => Malonyl-[acyl-carrier protein]. Malonyl-CoA + Acyl-carrier protein <=> CoA + Malonyl-[acyl-carrier protein] (R01626, EC 2.3.1.39). Catalysed by [acyl-carrier-protein] S-malonyltransferase: RHOM_14075.
(3) From the substrate of step 1: Acetyl-CoA => Acetyl-[acyl-carrier protein]. Reaction R01624. No gene is listed for this step.
(4) Acetyl-[acyl-carrier protein] + Malonyl-[acyl-carrier protein] => Acetoacetyl-[acp]. Reaction R04355 (RHOM_14065), as in step 1 of module M00083.
- Alternative to steps 3-4: Acetyl-CoA + Malonyl-[acyl-carrier protein] => Acetoacetyl-[acp]. Acetyl-CoA + Malonyl-[acyl-carrier protein] <=> Acetoacetyl-[acp] + CoA + CO2 (R10707, EC 2.3.1.180). Catalysed by 3-oxoacyl-[acyl-carrier-protein] synthase III: RHOM_14050.

[Further reactions]
- Hexanoyl-CoA => trans-Hex-2-enoyl-CoA. Hexanoyl-CoA + FAD <=> trans-Hex-2-enoyl-CoA + FADH2 (R04751, EC 1.3.8.1). Catalysed by butyryl-CoA dehydrogenase: RHOM_02775, RHOM_09490.
- 3-Oxohexanoyl-CoA <=> Butanoyl-CoA + Acetyl-CoA. Acetyl-CoA + Butanoyl-CoA <=> CoA + 3-Oxohexanoyl-CoA (R01177, EC 2.3.1.9). Catalysed by acetyl-CoA C-acetyltransferase: RHOM_02765.
- Butanoyl-CoA <=> Crotonoyl-CoA. Butanoyl-CoA + FAD <=> FADH2 + Crotonoyl-CoA (R01175, EC 1.3.8.1). Catalysed by butyryl-CoA dehydrogenase: RHOM_02775, RHOM_09490.
- Acetoacetyl-CoA <=> Acetyl-CoA. 2 Acetyl-CoA <=> CoA + Acetoacetyl-CoA (R00238, EC 2.3.1.9). Catalysed by acetyl-CoA C-acetyltransferase: RHOM_02765.
- Hexadecanoyl-[acp] => 3-Oxostearoyl-[acp]. Hexadecanoyl-[acp] + Malonyl-[acyl-carrier protein] <=> 3-Oxostearoyl-[acp] + Acyl-carrier protein + CO2 (R07762, EC 2.3.1.179). Catalysed by 3-oxoacyl-[acyl-carrier-protein] synthase II: RHOM_14065.
- 3-Oxostearoyl-[acp] => (3R)-3-Hydroxyoctadecanoyl-[acyl-carrier protein]. 3-Oxostearoyl-[acp] + NADPH + H+ <=> (3R)-3-Hydroxyoctadecanoyl-[acyl-carrier protein] + NADP+ (R07763, EC 1.1.1.100). Catalysed by 3-oxoacyl-[acyl-carrier protein] reductase: RHOM_14070, RHOM_14775.
- (3R)-3-Hydroxyoctadecanoyl-[acyl-carrier protein] => (2E)-Octadecenoyl-[acp]. (3R)-3-Hydroxyoctadecanoyl-[acyl-carrier protein] <=> (2E)-Octadecenoyl-[acp] + H2O (R07764, EC 2.3.1.-, 4.2.1.-). Catalysed by 3-hydroxyacyl-[acyl-carrier-protein] dehydratase: RHOM_14060.
- (2E)-Octadecenoyl-[acp] => Octadecanoyl-[acyl-carrier protein]. (2E)-Octadecenoyl-[acp] + NADH + H+ <=> Octadecanoyl-[acyl-carrier protein] + NAD+ (R07765, EC 1.3.1.9). Catalysed by enoyl-[acyl-carrier protein] reductase II: RHOM_14080.

[Modules complete in this genome]
- Fatty acid biosynthesis, elongation (M00083)
